Glutamate metabolism in Fusobacterium russii ATCC 25533
Subsystem of AGORA 1.03 Fusobacterium russii ATCC 25533, a genome-scale metabolic model of Fusobacterium russii ATCC 25533. It holds 7 reactions and 7 genes.

1. glutamate racemase (GLUR), EC 5.1.1.3
   D-Glutamate <-> L-glutamate(1-)  (cytosol)
   Genes: 1278306.3.peg.980

2. Glutamine Synthetase (GLNS), EC 6.3.1.2
   ATP + L-glutamate(1-) + Ammonium -> ADP + L-glutamine + proton + hydrogenphosphate  (cytosol)
   Genes: 1278306.3.peg.489

3. glutaminase (GLUN), EC 1.4.1.13, 1.4.7.1, 3.5.1.2
   L-glutamine + Water -> L-glutamate(1-) + Ammonium  (cytosol)
   Genes: 1278306.3.peg.1073

4. Glutamate Decarboxylase (GLUDC), EC 4.1.1.15
   L-glutamate(1-) + proton -> 4-Aminobutanoate + carbon dioxide  (cytosol)
   Genes: g.31680.CDS.1176

5. glutamate dehydrogenase (NAD) (GLUDxi), EC 1.4.1.2, 1.4.1.3, 1.4.1.4
   L-glutamate(1-) + Water + Nicotinamide adenine dinucleotide -> 2-Oxoglutarate + proton + Nicotinamide adenine dinucleotide - reduced + Ammonium  (cytosol)
   Genes: 1278306.3.peg.1263

6. L-Glutamate:NADP+ oxidoreductase (transaminating) (GLUOX)
   2 L-glutamate(1-) + Nicotinamide adenine dinucleotide phosphate <-> 2-Oxoglutarate + L-glutamine + proton + Nicotinamide adenine dinucleotide phosphate - reduced  (cytosol)
   Genes: g.31680.CDS.639 and unknown gene

7. glutamate synthase (NADPH) (GLUSy), EC 1.4.1.13
   2-Oxoglutarate + L-glutamine + proton + Nicotinamide adenine dinucleotide phosphate - reduced -> 2 L-glutamate(1-) + Nicotinamide adenine dinucleotide phosphate  (cytosol)
   Genes: 1278306.3.peg.937